Lactobacillus kunkeei strain LAan (Tjmoutinho/Lactobacillus): Cysteine and methionine metabolism
Organism: Apilactobacillus kunkeei
11 reactions and 9 genes.
The model file names no subsystems; reactions are grouped by the subsystem or pathway that their identifiers have in BiGG, VMH, KEGG or MetaCyc, so a group may be only a fragment of its pathway.

1. Methylthioadenosine methylthioribohydrolase (rxn01021_c), EC 3.2.2.16, 3.2.2.9
   H2O + 5-Methylthioadenosine <=> Adenine + 5-Methylthio-D-ribose  (cytosol)
   Genes: 148814_._10_._peg_._911 and 148814_._10_._peg_._911

2. S-Adenosyl-L-homocysteine homocysteinylribohydrolase (rxn00143_c), EC 3.2.2.9
   H2O + S-Adenosyl-homocysteine <=> Adenine + S-Ribosylhomocysteine  (cytosol)
   Genes: 148814_._10_._peg_._911 and 148814_._10_._peg_._911

3. L-Cysteine hydrogen-sulfide-lyase (deaminating; pyruvate-forming) (rxn00566_c), EC 4.1.99.1, 4.4.1.1, 4.4.1.28
   H2O + L-Cysteine => NH3 + Pyruvate + H+ + H2S  (cytosol)
   Genes: 148814_._10_._peg_._1403

4. O4-succinyl-L-homoserine:hydrogen sulfide S-(3-amino-3-carboxypropyl)transferase (rxn05957_c), EC 2.5.1.-, 2.5.1.48
   H2S + O-Succinyl-L-homoserine => Succinate + Homocysteine  (cytosol)
   Genes: 148814_._10_._peg_._1404

5. 5-Methyltetrahydropteroyltri-L-glutamate:L-homocysteine S-methyltransferase (rxn03052_c), EC 2.1.1.14
   Homocysteine + 5-Methyltetrahydropteroyltri-L-glutamate <=> L-Methionine + Tetrahydropteroyltri-L-glutamate  (cytosol)
   Genes: 148814_._10_._peg_._1406

6. ATP:L-methionine S-adenosyltransferase (rxn00126_c), EC 2.5.1.6
   H2O + ATP + L-Methionine => Phosphate + PPi + S-Adenosyl-L-methionine + H+  (cytosol)
   Genes: 148814_._10_._peg_._598

7. O-acetyl-L-homoserine:hydrogen sulfide S-(3-amino-3-carboxypropyl)transferase (rxn00952_c), EC 2.5.1.49, 4.2.99.10
   H2S + O-Acetyl-L-homoserine => Acetate + Homocysteine  (cytosol)
   Genes: 148814_._10_._peg_._1404

8. Acetyl-CoA:L-homoserine O-acetyltransferase (rxn01303_c), EC 2.3.1.31
   Acetyl-CoA + L-Homoserine => CoA + O-Acetyl-L-homoserine  (cytosol)
   Genes: 148814_._10_._peg_._101

9. O-acetyl-L-homoserine acetate-lyase (L-homocysteine forming) (rxn06078_c)
   H2S2O3 + O-Acetyl-L-homoserine + trdrd => Acetate + H+ + Sulfite + Homocysteine + trdox  (cytosol)
   Genes: 148814_._10_._peg_._1404

10. 3-Mercaptolactate:NAD+ oxidoreductase (rxn02228_c), EC 1.1.1.27
   NAD + 3-Mercaptolactate <=> NADH + H+ + Mercaptopyruvate  (cytosol)
   Genes: 148814_._10_._peg_._333 or 148814_._10_._peg_._616

11. Succinyl-CoA:L-homoserine O-succinyltransferase (rxn01304_c), EC 2.3.1.46
   Succinyl-CoA + L-Homoserine => CoA + O-Succinyl-L-homoserine  (cytosol)
   Genes: 148814_._10_._peg_._1405

Genes: 148814_._10_._peg_._911, 148814_._10_._peg_._1404, 148814_._10_._peg_._1406, 148814_._10_._peg_._1403, 148814_._10_._peg_._598, 148814_._10_._peg_._101, 148814_._10_._peg_._333, 148814_._10_._peg_._616, 148814_._10_._peg_._1405